Pathway: Benzoate degradation - Escherichia coli O26:H11 11368 (EHEC)
KEGG pathway eoj00362
Organism: Escherichia coli O26:H11 11368 (EHEC) (Prokaryotes > Bacteria > Enterobacteria > Escherichia)
Derived from the reference map by orthology, which does not show that the pathway is active here.
Class: Metabolism > Xenobiotics biodegradation and metabolism

Reactions
  Cyclohexane-1-carboxylate => trans-4-Hydroxycyclohexanecarboxylate. Cyclohexane-1-carboxylate + 2 Reduced ferredoxin + Oxygen + 2 H+ <=> trans-4-Hydroxycyclohexanecarboxylate + 2 Oxidized ferredoxin + H2O (R13327, EC 1.14.15.40). Catalysed by 3-phenylpropionate/trans-cinnamate dioxygenase ferredoxin reductase component: hcaD (ECO26_3589); ferredoxin, 2Fe-2S: fdx (ECO26_3572).
  2-Hydroxy-2,4-pentadienoate => 4-Hydroxy-2-oxopentanoate. 2-Hydroxy-2,4-pentadienoate + H2O <=> 4-Hydroxy-2-oxopentanoate (R02601, EC 4.2.1.80). Catalysed by 2-keto-4-pentenoate hydratase: mhpD (ECO26_0386).
  4-Hydroxy-2-oxopentanoate => Acetaldehyde + Pyruvate. Acetaldehyde + Pyruvate <=> 4-Hydroxy-2-oxopentanoate (R00750, EC 4.1.3.39). Catalysed by 4-hydroxy 2-oxovalerate aldolase: mhpE (ECO26_0388).
  Acetaldehyde <=> Acetyl-CoA. Acetaldehyde + CoA + NAD+ <=> Acetyl-CoA + NADH + H+ (R00228, EC 1.2.1.10). Catalysed by acetaldehyde dehydrogenase: mhpF (ECO26_0387).
  3-Oxoadipyl-CoA => Succinyl-CoA + Acetyl-CoA. Succinyl-CoA + Acetyl-CoA <=> CoA + 3-Oxoadipyl-CoA (R00829, EC 2.3.1.16). Catalysed by acetyl-CoA acyltransferase: yfcY (ECO26_3329), fadA (ECO26_4742).
  3-Hydroxypimeloyl-CoA => 3-Oxopimeloyl-CoA. 3-Hydroxypimeloyl-CoA + NAD+ <=> 3-Oxopimeloyl-CoA + NADH + H+ (R05305, EC 1.1.1.35). Catalysed by 3-hydroxyacyl-CoA dehydrogenase / enoyl-CoA hydratase / 3-hydroxybutyryl-CoA epimerase: yfcX (ECO26_3328); 3-hydroxyacyl-CoA dehydrogenase / enoyl-CoA hydratase / 3-hydroxybutyryl-CoA epimerase / enoyl-CoA isomerase: fadB (ECO26_4741).
  3-Oxopimeloyl-CoA => Glutaryl-CoA. 3-Oxopimeloyl-CoA + CoA <=> Glutaryl-CoA + Acetyl-CoA (R05586, EC 2.3.1.16). Catalysed by acetyl-CoA acyltransferase: yfcY, fadA.
  Crotonoyl-CoA => (S)-3-Hydroxybutanoyl-CoA. (S)-3-Hydroxybutanoyl-CoA <=> Crotonoyl-CoA + H2O (R03026, EC 4.2.1.17). Catalysed by enoyl-CoA hydratase: paaF (ECO26_1997); 3-hydroxyacyl-CoA dehydrogenase / enoyl-CoA hydratase / 3-hydroxybutyryl-CoA epimerase: yfcX; 3-hydroxyacyl-CoA dehydrogenase / enoyl-CoA hydratase / 3-hydroxybutyryl-CoA epimerase / enoyl-CoA isomerase: fadB.
  (S)-3-Hydroxybutanoyl-CoA => Acetoacetyl-CoA. (S)-3-Hydroxybutanoyl-CoA + NADP+ <=> Acetoacetyl-CoA + NADPH + H+ (R01976, EC 1.1.1.157). Catalysed by 3-hydroxybutyryl-CoA dehydrogenase: paaH (ECO26_1999).
  Acetoacetyl-CoA => Acetyl-CoA. 2 Acetyl-CoA <=> CoA + Acetoacetyl-CoA (R00238, EC 2.3.1.16, 2.3.1.9). Catalysed by acetyl-CoA C-acetyltransferase: yqeF (ECO26_3917); acetyl-CoA acyltransferase: yfcY, fadA.
